# Cardiolipin Biosynthesis CL(a-15:0/i-16:0/i-17:0/a-21:0) (SMP0514292)

Organism: Mus musculus
Category: Metabolite Pathway / Metabolic

## Summary
Cardiolipin (CL) is an important component of the inner mitochondrial membrane where it constitutes about 20% of the total lipid composition. It is essential for the optimal function of numerous enzymes that are involved in mitochondrial energy metabolism (Wikipedia). Cardiolipin biosynthesis occurs mainly in the mitochondria, but there also exists an alternative synthesis route for CDP-diacylglycerol that takes place in the endoplasmic reticulum. This second route may supplement this pathway. All membrane-localized enzymes are coloured dark green in the image. First, dihydroxyacetone phosphate (or glycerone phosphate) from glycolysis is used by the cytosolic enzyme glycerol-3-phosphate dehydrogenase [NAD(+)] to synthesize sn-glycerol 3-phosphate. Second, the mitochondrial outer membrane enzyme glycerol-3-phosphate acyltransferase esterifies an acyl-group to the sn-1 position of sn-glycerol 3-phosphate to form 1-acyl-sn-glycerol 3-phosphate (lysophosphatidic acid or LPA). Third, the enzyme 1-acyl-sn-glycerol-3-phosphate acyltransferase converts LPA into phosphatidic acid (PA or 1,2-diacyl-sn-glycerol 3-phosphate) by esterifying an acyl-group to the sn-2 position of the glycerol backbone. PA is then transferred to the inner mitochondrial membrane to continue cardiolipin synthesis. Fourth, magnesium-dependent phosphatidate cytidylyltransferase catalyzes the conversion of PA into CDP-diacylglycerol. Fifth, CDP-diacylglycerol--glycerol-3-phosphate 3-phosphatidyltransferase synthesizes phosphatidylglycerophosphate (PGP). Sixth, phosphatidylglycerophosphatase and protein-tyrosine phosphatase dephosphorylates PGP to form phosphatidylglycerol (PG). Last, cardiolipin synthase catalyzes the synthesis of cardiolipin by transferring a phosphatidyl group from a second CDP-diacylglycerol to PG. It requires a divalent metal cation cofactor.

## Proteins
Glycerol-3-phosphate dehydrogenase [NAD(+)], cytoplasmic (Gpd1, P13707); Glycerol-3-phosphate dehydrogenase [NAD(+)], cytoplasmic (Gpd1, Q5DTS5); 1-Acyl-sn-glycerol-3-phosphate acyltransferase epsilon (Agpat5, Q9D1E8); 1-acyl-sn-glycerol-3-phosphate acyltransferase epsilon (Agpat5, Q8CGN6); Phosphatidate cytidylyltransferase 2 (Cds2, Q99L43); Phosphatidate cytidylyltransferase 2 (Cds2, Q6NSU1); CDP-diacylglycerol--glycerol-3-phosphate 3-phosphatidyltransferase, mitochondrial (Pgs1, Q8BHF7); CDP-diacylglycerol--glycerol-3-phosphate 3-phosphatidyltransferase, mitochondrial (Pgs1, Q8R4R7); Phosphatidylglycerophosphatase and protein-tyrosine phosphatase 1 (Ptpmt1, Q66GT5); Phosphatidylglycerophosphatase and protein-tyrosine phosphatase 1 (Ptpmt1, Q9D622); Glycerol-3-phosphate acyltransferase; Cardiolipin synthase

## Genes in the diagram
Gpam, Crls1

## Metabolites
Anteisopentadecanoyl-CoA; CDP-DG(a-15:0/i-16:0); CDP-DG(i-17:0/a-21:0); Coenzyme A; Cytidine monophosphate; Cytidine triphosphate; Dihydroxyacetone phosphate; Glycerol 3-phosphate; Hydrogen Ion; Isohexadecanoyl-CoA; NAD; NADH; PG(16:0/16:0); Phosphate; Pyrophosphate; Water

## Reactions among these elements
1. Dihydroxyacetone phosphate + NADH => Glycerol 3-phosphate + NAD; catalysed by Glycerol-3-phosphate dehydrogenase [NAD(+)], cytoplasmic (Gpd1)

## References
PMID 3027100, PMID 3755721, PMID 3015943, PMID 1721057, PMID 16682971, PMID 16141072